# Peptidoglycan biosynthesis - Serratia sp. SCBI
KEGG pathway sers00550
Organism: Serratia sp. SCBI (Prokaryotes > Bacteria > Enterobacteria > Serratia)
Derived from the reference map by orthology, which does not show that the pathway is active here.
Class: Metabolism > Glycan biosynthesis and metabolism

Peptidoglycan is a macromolecule made of long aminosugar strands cross-linked by short peptides. It forms the cell wall in bacteria surrounding the cytoplasmic membrane. The glycan strands are typically comprised of repeating N-acetylglucosamine (GlcNAc) and N-acetylmuramic acid (MurNAc) disaccharides. Each MurNAc is linked to a peptide of three to five amino acid residues. Disaccharide subunits are first assembled on the cytoplasmic side of the bacterial membrane on a polyisoprenoid anchor (lipid I and II). Polymerization of disaccharide subunits by transglycosylases and cross-linking of glycan strands by transpeptidases occur on the other side of the membrane. Bacterial cell wall biosynthesis inhibitors form a major class of antibiotics.

## Reactions
- UDP-N-acetyl-alpha-D-glucosamine => UDP-N-acetyl-3-(1-carboxyvinyl)-D-glucosamine. Phosphoenolpyruvate + UDP-N-acetyl-alpha-D-glucosamine <=> UDP-N-acetyl-3-(1-carboxyvinyl)-D-glucosamine + Orthophosphate (R00660, EC 2.5.1.7). Catalysed by UDP-N-acetylglucosamine 1-carboxyvinyltransferase: SERRSCBI_20815.
- UDP-N-acetyl-3-(1-carboxyvinyl)-D-glucosamine => UDP-N-acetylmuramate. UDP-N-acetylmuramate + NAD+ <=> UDP-N-acetyl-3-(1-carboxyvinyl)-D-glucosamine + NADH + H+ (R03191, EC 1.3.1.98). Catalysed by UDP-N-acetylmuramate dehydrogenase: SERRSCBI_01200.
- UDP-N-acetylmuramate => UDP-N-acetylmuramoyl-L-alanine. ATP + UDP-N-acetylmuramate + L-Alanine <=> ADP + Orthophosphate + UDP-N-acetylmuramoyl-L-alanine (R03193, EC 6.3.2.8). Catalysed by UDP-N-acetylmuramate--alanine ligase: murC (SERRSCBI_03440).
- UDP-N-acetylmuramoyl-L-alanine => UDP-N-acetylmuramoyl-L-alanyl-D-glutamate. ATP + UDP-N-acetylmuramoyl-L-alanine + D-Glutamate <=> ADP + Orthophosphate + UDP-N-acetylmuramoyl-L-alanyl-D-glutamate (R02783, EC 6.3.2.9). Catalysed by UDP-N-acetylmuramoylalanine--D-glutamate ligase: murD (SERRSCBI_03425).
- UDP-N-acetylmuramoyl-L-alanyl-gamma-D-glutamyl-L-lysine + D-Alanyl-D-alanine => UDPMurNAc(oyl-L-Ala-D-gamma-Glu-L-Lys-D-Ala-D-Ala). ATP + UDP-N-acetylmuramoyl-L-alanyl-gamma-D-glutamyl-L-lysine + D-Alanyl-D-alanine <=> ADP + Orthophosphate + UDPMurNAc(oyl-L-Ala-D-gamma-Glu-L-Lys-D-Ala-D-Ala) (R04573, EC 6.3.2.10). Catalysed by UDP-N-acetylmuramoyl-tripeptide--D-alanyl-D-alanine ligase: murF (SERRSCBI_03415).
- UDPMurNAc(oyl-L-Ala-D-gamma-Glu-L-Lys-D-Ala-D-Ala) + di-trans,poly-cis-Undecaprenyl phosphate => MurAc(oyl-L-Ala-D-gamma-Glu-L-Lys-D-Ala-D-Ala)-diphospho-undecaprenol. UDPMurNAc(oyl-L-Ala-D-gamma-Glu-L-Lys-D-Ala-D-Ala) + di-trans,poly-cis-Undecaprenyl phosphate <=> UMP + MurAc(oyl-L-Ala-D-gamma-Glu-L-Lys-D-Ala-D-Ala)-diphospho-undecaprenol (R05629, EC 2.7.8.13). Catalysed by phospho-N-acetylmuramoyl-pentapeptide-transferase: mraY (SERRSCBI_03420).
- MurAc(oyl-L-Ala-D-gamma-Glu-L-Lys-D-Ala-D-Ala)-diphospho-undecaprenol => Undecaprenyl-diphospho-N-acetylmuramoyl-(N-acetylglucosamine)-L-alanyl-gamma-D-glutamyl-L-lysyl-D-alanyl-D-alanine. MurAc(oyl-L-Ala-D-gamma-Glu-L-Lys-D-Ala-D-Ala)-diphospho-undecaprenol + UDP-N-acetyl-alpha-D-glucosamine <=> Undecaprenyl-diphospho-N-acetylmuramoyl-(N-acetylglucosamine)-L-alanyl-gamma-D-glutamyl-L-lysyl-D-alanyl-D-alanine + UDP (R05662, EC 2.4.1.227). Catalysed by UDP-N-acetylglucosamine--N-acetylmuramyl-(pentapeptide) pyrophosphoryl-undecaprenol N-acetylglucosamine transferase: murG (SERRSCBI_03435).
- UDP-N-acetylmuramoyl-L-alanyl-D-glutamate => UDP-N-acetylmuramoyl-L-alanyl-gamma-D-glutamyl-meso-2,6-diaminopimelate. ATP + UDP-N-acetylmuramoyl-L-alanyl-D-glutamate + meso-2,6-Diaminoheptanedioate <=> ADP + Orthophosphate + UDP-N-acetylmuramoyl-L-alanyl-gamma-D-glutamyl-meso-2,6-diaminopimelate (R02788, EC 6.3.2.13). Catalysed by UDP-N-acetylmuramoyl-L-alanyl-D-glutamate--2,6-diaminopimelate ligase: murE (SERRSCBI_03410).
- UDP-N-acetylmuramoyl-L-alanyl-gamma-D-glutamyl-meso-2,6-diaminopimelate + D-Alanyl-D-alanine => UDP-N-acetylmuramoyl-L-alanyl-D-glutamyl-6-carboxy-L-lysyl-D-alanyl-D-alanine. ATP + UDP-N-acetylmuramoyl-L-alanyl-gamma-D-glutamyl-meso-2,6-diaminopimelate + D-Alanyl-D-alanine <=> ADP + Orthophosphate + UDP-N-acetylmuramoyl-L-alanyl-D-glutamyl-6-carboxy-L-lysyl-D-alanyl-D-alanine (R04617, EC 6.3.2.10). Catalysed by UDP-N-acetylmuramoyl-tripeptide--D-alanyl-D-alanine ligase: murF.
- UDP-N-acetylmuramoyl-L-alanyl-D-glutamyl-6-carboxy-L-lysyl-D-alanyl-D-alanine + di-trans,poly-cis-Undecaprenyl phosphate => Undecaprenyl-diphospho-N-acetylmuramoyl-L-alanyl-D-glutamyl-meso-2,6-diaminopimeloyl-D-alanyl-D-alanine. UDP-N-acetylmuramoyl-L-alanyl-D-glutamyl-6-carboxy-L-lysyl-D-alanyl-D-alanine + di-trans,poly-cis-Undecaprenyl phosphate <=> UMP + Undecaprenyl-diphospho-N-acetylmuramoyl-L-alanyl-D-glutamyl-meso-2,6-diaminopimeloyl-D-alanyl-D-alanine (R05630, EC 2.7.8.13). Catalysed by phospho-N-acetylmuramoyl-pentapeptide-transferase: mraY.
- Undecaprenyl-diphospho-N-acetylmuramoyl-L-alanyl-D-glutamyl-meso-2,6-diaminopimeloyl-D-alanyl-D-alanine => Undecaprenyl-diphospho-N-acetylmuramoyl-(N-acetylglucosamine)-L-alanyl-D-glutamyl-meso-2,6-diaminopimeloyl-D-alanyl-D-alanine. Undecaprenyl-diphospho-N-acetylmuramoyl-L-alanyl-D-glutamyl-meso-2,6-diaminopimeloyl-D-alanyl-D-alanine + UDP-N-acetyl-alpha-D-glucosamine <=> Undecaprenyl-diphospho-N-acetylmuramoyl-(N-acetylglucosamine)-L-alanyl-D-glutamyl-meso-2,6-diaminopimeloyl-D-alanyl-D-alanine + UDP (R05032, EC 2.4.1.227). Catalysed by UDP-N-acetylglucosamine--N-acetylmuramyl-(pentapeptide) pyrophosphoryl-undecaprenol N-acetylglucosamine transferase: murG.
- UDP-N-acetyl-3-(1-carboxyvinyl)-D-glucosamine => UDP-N-acetylmuramate. UDP-N-acetylmuramate + NADP+ <=> UDP-N-acetyl-3-(1-carboxyvinyl)-D-glucosamine + NADPH + H+ (R03192, EC 1.3.1.98). Catalysed by UDP-N-acetylmuramate dehydrogenase: SERRSCBI_01200.
- D-Alanine <=> D-Alanyl-D-alanine. ATP + 2 D-Alanine <=> ADP + Orthophosphate + D-Alanyl-D-alanine (R01150, EC 6.3.2.4). Catalysed by D-alanine-D-alanine ligase: ddl (SERRSCBI_03445), SERRSCBI_06345.
- trans,trans-Farnesyl diphosphate => di-trans,poly-cis-Undecaprenyl diphosphate. trans,trans-Farnesyl diphosphate + 8 Isopentenyl diphosphate <=> di-trans,poly-cis-Undecaprenyl diphosphate + 8 Diphosphate (R06447, EC 2.5.1.31). Catalysed by undecaprenyl diphosphate synthase: SERRSCBI_18900.
- di-trans,poly-cis-Undecaprenyl diphosphate => di-trans,poly-cis-Undecaprenyl phosphate. di-trans,poly-cis-Undecaprenyl diphosphate + H2O <=> di-trans,poly-cis-Undecaprenyl phosphate + Orthophosphate (R05627, EC 3.6.1.27). Catalysed by undecaprenyl-diphosphatase: SERRSCBI_20505; undecaprenyl-diphosphatase: SERRSCBI_07770.

## Other genes on the map
- SERRSCBI_01940: D-alanyl-D-alanine carboxypeptidase/endopeptidase [K07259; EC 3.4.16.4, 3.4.21.-]
- SERRSCBI_03405: peptidoglycan synthase FtsI [K03587; EC 3.4.16.4]
- SERRSCBI_03430: peptidoglycan glycosyltransferase [K03588; EC 2.4.99.28]
- SERRSCBI_05185: D-alanyl-D-alanine carboxypeptidase/D-alanyl-D-alanine-endopeptidase [K07259; EC 3.4.16.4, 3.4.21.-]
- SERRSCBI_05495: D-alanyl-D-alanine carboxypeptidase fraction A [K07258; EC 3.4.16.4]
- SERRSCBI_05505: peptidoglycan glycosyltransferase [K05837; EC 2.4.99.28]
- SERRSCBI_05510: penicillin-binding protein 2 [K05515; EC 3.4.16.4]
- SERRSCBI_07680: D-alanyl-D-alanine carboxypeptidase [K07258; EC 3.4.16.4]
- SERRSCBI_11095: penicillin-binding protein 2 [K05515; EC 3.4.16.4]
- SERRSCBI_11100: peptidoglycan glycosyltransferase [K03587; EC 3.4.16.4]
- dacD (SERRSCBI_12395): D-alanyl-D-alanine carboxypeptidase [K07258; EC 3.4.16.4]
- SERRSCBI_18960: penicillin-binding protein 1C [K05367; EC 2.4.99.28]
- mrcB (SERRSCBI_19885): bifunctional glycosyl transferase/transpeptidase [K05365; EC 2.4.99.28, 3.4.16.4]
- mrcA (SERRSCBI_22080): penicillin-binding protein 1a [K05366; EC 2.4.99.28, 3.4.16.4]

## Compounds on the reference map, across all species
UDP-N-acetyl-alpha-D-glucosamine; D-Alanine; trans,trans-Farnesyl diphosphate; UDP-N-acetylmuramoyl-L-alanyl-D-glutamate; D-Alanyl-D-alanine; UDP-N-acetylmuramate; UDP-N-acetylmuramoyl-L-alanine; di-trans,poly-cis-Undecaprenyl diphosphate; UDP-N-acetyl-3-(1-carboxyvinyl)-D-glucosamine; UDPMurNAc(oyl-L-Ala-D-gamma-Glu-L-Lys-D-Ala-D-Ala); MurAc(oyl-L-Ala-D-gamma-Glu-L-Lys-D-Ala-D-Ala)-diphospho-undecaprenol; UDP-N-acetylmuramoyl-L-alanyl-gamma-D-glutamyl-meso-2,6-diaminopimelate; UDP-N-acetylmuramoyl-L-alanyl-D-glutamyl-6-carboxy-L-lysyl-D-alanyl-D-alanine; UDP-N-acetylmuramoyl-L-alanyl-gamma-D-glutamyl-L-lysine; Undecaprenyl-diphospho-N-acetylmuramoyl-(N-acetylglucosamine)-L-alanyl-gamma-D-glutamyl-L-lysyl-D-alanyl-D-alanine; Undecaprenyl-diphospho-N-acetylmuramoyl-(N-acetylglucosamine)-L-alanyl-D-isoglutaminyl-L-lysyl-D-alanyl-D-alanine; Undecaprenyl-diphospho-N-acetylmuramoyl-(N-acetylglucosamine)-L-alanyl-D-isoglutaminyl-L-lysyl-(glycyl)5-D-alanyl-D-alanine; Crosslinked peptidoglycan; Undecaprenyl-diphospho-N-acetylmuramoyl-L-alanyl-D-glutamyl-meso-2,6-diaminopimeloyl-D-alanyl-D-alanine; Undecaprenyl-diphospho-N-acetylmuramoyl-(N-acetylglucosamine)-L-alanyl-D-glutamyl-meso-2,6-diaminopimeloyl-D-alanyl-D-alanine; Undecaprenyl-diphospho-N-acetylmuramoyl-(N-acetylglucosamine)-L-alanyl-D-isoglutaminyl-L-lysyl-(glycyl)-D-alanyl-D-alanine; Undecaprenyl-diphospho-N-acetylmuramoyl-(N-acetylglucosamine)-L-alanyl-D-isoglutaminyl-L-lysyl-(glycyl)3-D-alanyl-D-alanine; Undecaprenyl-diphospho-N-acetylmuramoyl-(N-acetylglucosamine)-L-alanyl-gamma-D-glutamyl-L-lysyl-(L-alanyl-L-alanyl)-D-alanyl-D-alanine; Undecaprenyl-diphospho-N-acetylmuramoyl-(N-acetylglucosamine)-L-alanyl-gamma-D-glutamyl-L-lysyl-(L-alanyl)-D-alanyl-D-alanine; di-trans,poly-cis-Undecaprenyl phosphate; di-trans,poly-cis-Undecaprenol; UDP-N-acetyl-alpha-D-muramoyl-L-alanyl-L-glutamate

## Related pathways
- D-Amino acid metabolism; Amino sugar and nucleotide sugar metabolism; Terpenoid backbone biosynthesis
